gmx (ericamanga/SoybeanSeedModel): Exchange and demand reactions
Organism: an organism or community that the file does not name
90 reactions.

Boundary reactions, cytosol, leaves the system: 2-phenylethanol; L-ARABINOSE_c; L-ascorbate; arachidate; coenzyme A; (1,4-beta-D-glucosyl)n; CONIFERYL-ALCOHOL_c; COUMARYL-ALCOHOL_c; laurate; FAD; GDP-beta;-L-fucose; beta;-D-galactose; GSH; UDP-alpha;-D-galacturonate; Glycerol; indole-3-acetate; Linoleate; Alpha-linolenate; maltose; methanethiol; myristate; oleate; 3-phosphoadenylylsulfate; palmitate; UDP-L-rhamnose; raffinose; S-adenosyl-L-methionine; SINAPYL-ALCOHOL_c; stachyose; stearate; Tetrahydrofolate; trans-cinnamate; verbascose; XYLAN; 2-oxoglutarate; L-ALPHA-ALANINE_c; L-arginine; L-Asparagine; L-aspartate; citrate; L-cysteine; Ethanol; D-Fructose; fumarate; 4-AMINO-BUTYRATE_c; beta;-D-glucose; L-glutamine; L-glutamate; Glycolate; Glycine; L-histidine; L-Isoleucine; D-threo-isocitrate; L-Leucine; L-lysine; (S)-malate; L-Methionine; L-ornithine; L-Phenylalanine; L-proline; 5-OXOPROLINE_c; L-Serine; sucrose; succinate; L-Threonine; L-Tryptophan; L-Tyrosine; urea; L-Valine.
Boundary reactions, plastid, leaves the system: CHLOROPHYLL-A_p; CHLOROPHYLL-B_p; STARCH.
Boundary reactions, cytosol, both ways: CO2; IRON(II); H2O; oxygen; H+; L-Asparagine; L-glutamine; D-Fructose; L-glutamate; L-ALPHA-ALANINE_c; CELLWALL_c.
Boundary reactions, vacuole, leaves the system: CA+2_v; K+_v; Phosphate; Sulfate.
Boundary reactions, mitochondrion, leaves the system: NITRIC-OXIDE_m.
Boundary reactions, plastid, enters the system: Photon.
Boundary reactions, plastid, both ways: STARCH.